Glutathione metabolism in Edwardsiella tarda DT
Subsystem of AGORA2 Edwardsiella tarda DT, a genome-scale metabolic model of Edwardsiella tarda DT, version 2.01. It holds 10 reactions and 18 genes.

1. Alanyl Aminopeptidase (Cys-Gly) (AMPTASECG), EC 3.4.11.1, 3.4.11.2, 3.4.11.23, 3.4.13.-, 3.4.13.18
   L-cysteinylglycine + H2O => L-cysteine + Glycine  (cytosol)
   Genes: ETDT_RS11585 or ETDT_RS12325 or ETDT_RS13300 or ETDT_RS11315 or ETDT_RS10915 or ETDT_RS03195
   Rhea 28786; KEGG R00899; MetaNetX MNXR95828

2. Gamma-Glutamylcysteine Synthetase (GLUCYS), EC 6.3.2.2
   ATP + L-cysteine + L-glutamate => ADP + gamma-L-Glutamyl-L-cysteine + H+ + phosphate  (cytosol)
   Genes: WP_035604816.1 or ETDT_RS09245
   Rhea 13288; KEGG R00894; MetaNetX MNXR100074

3. Glutathione Synthetase (GTHS), EC 6.3.2.3
   ATP + gamma-L-Glutamyl-L-cysteine + Glycine => ADP + Reduced glutathione + H+ + phosphate  (cytosol)
   Genes: ETDT_RS15125
   Rhea 13560; KEGG R00497; MetaNetX MNXR100450

4. glutathione:NADP+ oxidoreductase (CoA-acylating) (GLTNOR)
   CoA + Reduced glutathione + NADP+ <=> CoA-glutathione + NADPH  (cytosol)
   Genes: WP_035606667.1 or ETDT_RS14015

5. Glutathione: 15-HPETE oxidoreductase (GOR)
   15(S)-HPETE(1-) + 2 Reduced glutathione <=> Oxidized glutathione + H2O + (15S)-15-Hydroxy-5,8,11-cis-13-trans-eicosatetraenoate  (cytosol)
   Genes: WP_035603075.1

6. glutathione disulfide reductase (GTHRD), EC 1.8.1.7
   2 Reduced glutathione + NADP+ <=> Oxidized glutathione + H+ + NADPH  (cytosol)
   Genes: ETDT_RS04170
   MetaNetX MNXR2826

7. Glutathione Peroxidase (GTHP), EC 1.11.1.9
   2 Reduced glutathione + Hydrogen peroxide => Oxidized glutathione + 2 H2O  (cytosol)
   Genes: WP_035603075.1 or WP_035603075.1
   MetaNetX MNXR2828

8. (5-L-Glutamyl)-L-Amino-Acid 5-Glutamyltransferase (Cyclizing) (r0568), EC 2.3.2.4
   gamma-L-Glutamyl-L-cysteine => 5-oxoprolinate + L-cysteine  (cytosol)
   Genes: K8O98_RS03820
   KEGG R02743; MetaNetX MNXR105350

9. 5-Oxoproline Amidohydrolase (ATP-Hydrolysing) (Ir) (OPAHir), EC 3.5.2.9
   5-oxoprolinate + ATP + 2 H2O => ADP + L-glutamate + H+ + phosphate  (cytosol)
   Genes: WP_035603958.1 or ETDT_RS07100
   MetaNetX MNXR33124

10. trypanothione:hydroperoxide oxidoreductase (TPTHOR)
   N1,N8-Bis(glutathionyl)spermidine + Hydroperoxide <=> H2O + ROH + Trypanothione disulfide  (cytosol)
   Genes: WP_035606595.1 or K8O98_RS06570

Genes: ETDT_RS11585, ETDT_RS12325, ETDT_RS13300, ETDT_RS11315, ETDT_RS10915, ETDT_RS03195, WP_035606667.1, ETDT_RS14015, WP_035604816.1, ETDT_RS09245, WP_035603075.1, ETDT_RS04170, ETDT_RS15125, WP_035603958.1, ETDT_RS07100, WP_035606595.1, K8O98_RS06570, K8O98_RS03820